A KEGG organism pathway
Organism: Vibrio scophthalmi (Prokaryotes > Bacteria > other Gammaproteobacteria > Vibrio) (part 1 of 2)
Derived from the reference map by orthology, which does not show that the pathway is active here.

[Reaction sequence 1]
(1) L-Glutamate => L-Glutamyl-tRNA(Glu). tRNA(Glu) + L-Glutamate + ATP <=> L-Glutamyl-tRNA(Glu) + Diphosphate + AMP (R05578, EC 6.1.1.17). Catalysed by glutamyl-tRNA synthetase: earS (VSVS12_00961).
(2) L-Glutamyl-tRNA(Glu) => (S)-4-Amino-5-oxopentanoate. L-Glutamyl-tRNA(Glu) + NADPH + H+ <=> (S)-4-Amino-5-oxopentanoate + tRNA(Glu) + NADP+ (R04109, EC 1.2.1.70). Catalysed by glutamyl-tRNA reductase: hemA (VSVS12_01007).
(3) (S)-4-Amino-5-oxopentanoate => 5-Aminolevulinate. 5-Aminolevulinate <=> (S)-4-Amino-5-oxopentanoate (R02272, EC 5.4.3.8). Catalysed by glutamate-1-semialdehyde 2,1-aminomutase: hemL (VSVS12_00714).
(4) 5-Aminolevulinate => Porphobilinogen. 2 5-Aminolevulinate <=> Porphobilinogen + 2 H2O (R00036, EC 4.2.1.24). Catalysed by porphobilinogen synthase: hemB (VSVS12_00122).
(5) Porphobilinogen => Hydroxymethylbilane. 4 Porphobilinogen + H2O <=> Hydroxymethylbilane + 4 Ammonia (R00084, EC 2.5.1.61). Catalysed by hydroxymethylbilane synthase: hemC (VSVS12_00042).
(6) Hydroxymethylbilane => Uroporphyrinogen III. Hydroxymethylbilane <=> Uroporphyrinogen III + H2O (R03165, EC 4.2.1.75). Catalysed by uroporphyrinogen-III synthase: hemD (VSVS12_00043).
(7) Uroporphyrinogen III => Coproporphyrinogen III. Uroporphyrinogen III <=> Coproporphyrinogen III + 4 CO2 (R03197, EC 4.1.1.37). Catalysed by uroporphyrinogen decarboxylase: hemE (VSVS12_02932).
(8) Coproporphyrinogen III => Protoporphyrinogen IX. Coproporphyrinogen III + Oxygen <=> Protoporphyrinogen IX + 2 CO2 + 2 H2O (R03220, EC 1.3.3.3). Catalysed by coproporphyrinogen III oxidase: cpoX (VSVS12_00262). Alternatively: Coproporphyrinogen III + 2 S-Adenosyl-L-methionine <=> Protoporphyrinogen IX + 2 CO2 + 2 L-Methionine + 2 5'-Deoxyadenosine (R06895, EC 1.3.98.3). Catalysed by oxygen-independent coproporphyrinogen III oxidase: hemN (VSVS12_00115).
(9) Protoporphyrinogen IX => Protoporphyrin. Protoporphyrinogen IX + 3 Quinone <=> Protoporphyrin + 3 Hydroquinone (R09489, EC 1.3.5.3). Catalysed by menaquinone-dependent protoporphyrinogen oxidase: hemG (VSVS12_00177).
(10) Protoporphyrin => Heme. Protoporphyrin + Fe2+ <=> Heme + 2 H+ (R00310, EC 4.98.1.1). Catalysed by protoporphyrin/coproporphyrin ferrochelatase: hemH (VSVS12_00955).

[Reaction sequence 2]
(1) Cob(II)yrinate a,c diamide => Adenosyl cobyrinate a,c diamide. 2 ATP + 2 Cob(II)yrinate a,c diamide + [Reduced NADPH---hemoprotein reductase] <=> 2 Triphosphate + 2 Adenosyl cobyrinate a,c diamide + [Oxidized NADPH---hemoprotein reductase] (R12184, EC 2.5.1.17). Catalysed by cob(I)alamin adenosyltransferase: VSVS12_01077.
(2) Adenosyl cobyrinate a,c diamide => Adenosyl cobyrinate hexaamide. Adenosyl cobyrinate a,c diamide + 4 L-Glutamine + 4 ATP + 4 H2O <=> Adenosyl cobyrinate hexaamide + 4 L-Glutamate + 4 Orthophosphate + 4 ADP (R05225, EC 6.3.5.10). Catalysed by adenosylcobyric acid synthase: cobQ (VSVS12_03864).
(3) Adenosyl cobyrinate hexaamide => Adenosyl cobinamide. ATP + Adenosyl cobyrinate hexaamide + (R)-1-Aminopropan-2-ol <=> ADP + Orthophosphate + Adenosyl cobinamide (R07302, EC 6.3.1.10). Catalysed by adenosylcobinamide-phosphate synthase: cbiB (VSVS12_02618).
(4) Adenosyl cobinamide => Adenosyl cobinamide phosphate. Adenosyl cobinamide + ATP <=> Adenosyl cobinamide phosphate + ADP (R05221, EC 2.7.1.156). Catalysed by adenosylcobinamide kinase / adenosylcobinamide-phosphate guanylyltransferase: cobP (VSVS12_01607). Alternatively: Adenosyl cobinamide + GTP <=> Adenosyl cobinamide phosphate + GDP (R06558, EC 2.7.1.156). Catalysed by adenosylcobinamide kinase / adenosylcobinamide-phosphate guanylyltransferase: cobP.
- Alternative to steps 3-4: Adenosyl cobyrinate hexaamide => Adenosyl cobinamide phosphate. Adenosyl cobyrinate hexaamide + D-1-Aminopropan-2-ol O-phosphate + ATP <=> Adenosyl cobinamide phosphate + ADP + Orthophosphate (R06529, EC 6.3.1.10). Catalysed by adenosylcobinamide-phosphate synthase: cbiB.
(5) Adenosyl cobinamide phosphate => Adenosine-GDP-cobinamide. Adenosyl cobinamide phosphate + GTP <=> Adenosine-GDP-cobinamide + Diphosphate (R05222, EC 2.7.7.62). Catalysed by adenosylcobinamide kinase / adenosylcobinamide-phosphate guanylyltransferase: cobP.
(6) New starting compound: Dimethylbenzimidazole => N1-(5-Phospho-alpha-D-ribosyl)-5,6-dimethylbenzimidazole. Nicotinate D-ribonucleotide + Dimethylbenzimidazole <=> Nicotinate + N1-(5-Phospho-alpha-D-ribosyl)-5,6-dimethylbenzimidazole + H+ (R04148, EC 2.4.2.21). Catalysed by nicotinate-nucleotide--dimethylbenzimidazole phosphoribosyltransferase: cobU (VSVS12_01605).
(7) N1-(5-Phospho-alpha-D-ribosyl)-5,6-dimethylbenzimidazole => alpha-Ribazole. N1-(5-Phospho-alpha-D-ribosyl)-5,6-dimethylbenzimidazole + H2O <=> alpha-Ribazole + Orthophosphate (R04594, EC 3.1.3.73). Catalysed by alpha-ribazole phosphatase: cobC (VSVS12_01608).
(8) Adenosine-GDP-cobinamide + alpha-Ribazole => Cobamide coenzyme. Cobamide coenzyme + GMP <=> Adenosine-GDP-cobinamide + alpha-Ribazole (R05223, EC 2.7.8.26). Catalysed by adenosylcobinamide-GDP ribazoletransferase: cobS (VSVS12_01606).

[Reaction sequence 3]
(1) GTP => 2,5-Diamino-6-(5-phospho-D-ribosylamino)pyrimidin-4(3H)-one. GTP + 4 H2O <=> Formate + 2,5-Diamino-6-(5-phospho-D-ribosylamino)pyrimidin-4(3H)-one + 2 Orthophosphate (R00425, EC 3.5.4.25). Catalysed by GTP cyclohydrolase II: ribA (VSVS12_01887); 3,4-dihydroxy 2-butanone 4-phosphate synthase / GTP cyclohydrolase II: VSVS12_00855.
(2) 2,5-Diamino-6-(5-phospho-D-ribosylamino)pyrimidin-4(3H)-one => 5-Amino-6-(5'-phosphoribosylamino)uracil. 2,5-Diamino-6-(5-phospho-D-ribosylamino)pyrimidin-4(3H)-one + H2O <=> 5-Amino-6-(5'-phosphoribosylamino)uracil + Ammonia (R03459, EC 3.5.4.26). Catalysed by diaminohydroxyphosphoribosylaminopyrimidine deaminase / 5-amino-6-(5-phosphoribosylamino)uracil reductase: ribD (VSVS12_00853).
(3) 5-Amino-6-(5'-phosphoribosylamino)uracil => 5-Amino-6-(5'-phospho-D-ribitylamino)uracil. 5-Amino-6-(5'-phospho-D-ribitylamino)uracil + NADP+ <=> 5-Amino-6-(5'-phosphoribosylamino)uracil + NADPH + H+ (R03458, EC 1.1.1.193). Catalysed by diaminohydroxyphosphoribosylaminopyrimidine deaminase / 5-amino-6-(5-phosphoribosylamino)uracil reductase: ribD.
(4) 5-Amino-6-(5'-phospho-D-ribitylamino)uracil => 5-Amino-6-(1-D-ribitylamino)uracil. 5-Amino-6-(5'-phospho-D-ribitylamino)uracil + H2O <=> 5-Amino-6-(1-D-ribitylamino)uracil + Orthophosphate (R07280, EC 3.1.3.104). Catalysed by FMN hydrolase / 5-amino-6-(5-phospho-D-ribitylamino)uracil phosphatase: VSVS12_00035.
(5) New starting compound: D-Ribulose 5-phosphate => L-3,4-Dihydroxybutan-2-one 4-phosphate. D-Ribulose 5-phosphate <=> L-3,4-Dihydroxybutan-2-one 4-phosphate + Formate (R07281, EC 4.1.99.12). Catalysed by 3,4-dihydroxy 2-butanone 4-phosphate synthase: ribB (VSVS12_01746); 3,4-dihydroxy 2-butanone 4-phosphate synthase / GTP cyclohydrolase II: VSVS12_00855.
(6) 5-Amino-6-(1-D-ribitylamino)uracil + L-3,4-Dihydroxybutan-2-one 4-phosphate => 6,7-Dimethyl-8-(D-ribityl)lumazine. 5-Amino-6-(1-D-ribitylamino)uracil + L-3,4-Dihydroxybutan-2-one 4-phosphate <=> 6,7-Dimethyl-8-(D-ribityl)lumazine + 2 H2O + Orthophosphate (R04457, EC 2.5.1.78). Catalysed by 6,7-dimethyl-8-ribityllumazine synthase: ribH (VSVS12_00856).
(7) 6,7-Dimethyl-8-(D-ribityl)lumazine => Riboflavin. 2 6,7-Dimethyl-8-(D-ribityl)lumazine <=> Riboflavin + 5-Amino-6-(1-D-ribitylamino)uracil (R00066, EC 2.5.1.9). Catalysed by riboflavin synthase: ribE (VSVS12_00854), VSVS12_01736.
(8) Riboflavin => FMN. ATP + Riboflavin <=> ADP + FMN (R00549, EC 2.7.1.26). Catalysed by riboflavin kinase / FMN adenylyltransferase: ribF (VSVS12_00760).
(9) FMN => FAD. ATP + FMN <=> Diphosphate + FAD (R00161, EC 2.7.7.2). Catalysed by riboflavin kinase / FMN adenylyltransferase: ribF.

[Reaction sequence 4]
(1) Chorismate <=> Isochorismate (R01717, EC 5.4.4.2). Catalysed by menaquinone-specific isochorismate synthase: menF (VSVS12_01284).
(2) Isochorismate => 2-Succinyl-5-enolpyruvyl-6-hydroxy-3-cyclohexene-1-carboxylate. Isochorismate + 2-Oxoglutarate <=> 2-Succinyl-5-enolpyruvyl-6-hydroxy-3-cyclohexene-1-carboxylate + CO2 (R08165, EC 2.2.1.9). Catalysed by 2-succinyl-5-enolpyruvyl-6-hydroxy-3-cyclohexene-1-carboxylate synthase: menD (VSVS12_01285).
(3) 2-Succinyl-5-enolpyruvyl-6-hydroxy-3-cyclohexene-1-carboxylate => (1R,6R)-6-Hydroxy-2-succinylcyclohexa-2,4-diene-1-carboxylate. 2-Succinyl-5-enolpyruvyl-6-hydroxy-3-cyclohexene-1-carboxylate <=> (1R,6R)-6-Hydroxy-2-succinylcyclohexa-2,4-diene-1-carboxylate + Pyruvate (R08166, EC 4.2.99.20). Catalysed by 2-succinyl-6-hydroxy-2,4-cyclohexadiene-1-carboxylate synthase: menH (VSVS12_01286).
(4) (1R,6R)-6-Hydroxy-2-succinylcyclohexa-2,4-diene-1-carboxylate => 2-Succinylbenzoate. 2-Succinylbenzoate + H2O <=> (1R,6R)-6-Hydroxy-2-succinylcyclohexa-2,4-diene-1-carboxylate (R04031, EC 4.2.1.113). Catalysed by o-succinylbenzoate synthase: menC (VSVS12_01288).
(5) 2-Succinylbenzoate => 2-Succinylbenzoyl-CoA. ATP + 2-Succinylbenzoate + CoA <=> AMP + Diphosphate + 2-Succinylbenzoyl-CoA (R04030, EC 6.2.1.26). Catalysed by o-succinylbenzoate---CoA ligase: menE (VSVS12_01289).
(6) 2-Succinylbenzoyl-CoA => 1,4-Dihydroxy-2-naphthoyl-CoA. 2-Succinylbenzoyl-CoA <=> 1,4-Dihydroxy-2-naphthoyl-CoA + H2O (R07263, EC 4.1.3.36). Catalysed by naphthoate synthase: menB (VSVS12_01287).
(7) 1,4-Dihydroxy-2-naphthoyl-CoA => 1,4-Dihydroxy-2-naphthoate. 1,4-Dihydroxy-2-naphthoyl-CoA + H2O <=> 1,4-Dihydroxy-2-naphthoate + CoA (R07262, EC 3.1.2.28). Catalysed by 1,4-dihydroxy-2-naphthoyl-CoA hydrolase: menI (VSVS12_03912).
(8) 1,4-Dihydroxy-2-naphthoate + all-trans-Polyprenyl diphosphate => Demethylmenaquinol. all-trans-Polyprenyl diphosphate + 1,4-Dihydroxy-2-naphthoate <=> Demethylmenaquinol + Diphosphate + CO2 (R10757, EC 2.5.1.74). Catalysed by 1,4-dihydroxy-2-naphthoate polyprenyltransferase: menA (VSVS12_02954).
(9) Demethylmenaquinol => Menaquinol. Demethylmenaquinol + S-Adenosyl-L-methionine <=> Menaquinol + S-Adenosyl-L-homocysteine (R09736, EC 2.1.1.163). Catalysed by demethylmenaquinone methyltransferase / 2-methoxy-6-polyprenyl-1,4-benzoquinol methylase: ubiE (VSVS12_00129).

[Reaction sequence 5]
(1) Chorismate <=> 4-Hydroxybenzoate. 4-Hydroxybenzoate + Pyruvate <=> Chorismate (R01302, EC 4.1.3.40). Catalysed by chorismate lyase: ubiC (VSVS12_00008).
(2) 4-Hydroxybenzoate + all-trans-Polyprenyl diphosphate => 4-Hydroxy-3-polyprenylbenzoate. all-trans-Polyprenyl diphosphate + 4-Hydroxybenzoate <=> 4-Hydroxy-3-polyprenylbenzoate + Diphosphate (R05000, EC 2.5.1.39). Catalysed by 4-hydroxybenzoate polyprenyltransferase: ubiA (VSVS12_00007).
(3) 4-Hydroxy-3-polyprenylbenzoate => 2-Polyprenylphenol. 2-Polyprenylphenol + CO2 <=> 4-Hydroxy-3-polyprenylbenzoate (R04985, EC 4.1.1.98). Catalysed by 4-hydroxy-3-polyprenylbenzoate decarboxylase: ubiD (VSVS12_00062); flavin prenyltransferase: ubiX (VSVS12_02860).
(4) 2-Polyprenylphenol => 2-Polyprenyl-6-hydroxyphenol. 2-Polyprenylphenol + NADPH + H+ + Oxygen <=> 2-Polyprenyl-6-hydroxyphenol + NADP+ + H2O (R08768, EC 1.14.13.240). Catalysed by 2-polyprenylphenol 6-hydroxylase: ubiI (VSVS12_02662).
(5) 2-Polyprenyl-6-hydroxyphenol => 2-Polyprenyl-6-methoxyphenol. 2-Polyprenyl-6-hydroxyphenol + S-Adenosyl-L-methionine <=> 2-Polyprenyl-6-methoxyphenol + S-Adenosyl-L-homocysteine (R08769, EC 2.1.1.222). Catalysed by 2-polyprenyl-6-hydroxyphenyl methylase / 3-demethylubiquinone-9 3-methyltransferase: ubiG (VSVS12_01820).
(6) 2-Polyprenyl-6-methoxyphenol => 2-Methoxy-6-all-trans-polyprenyl-1,4-benzoquinol. 2-Polyprenyl-6-methoxyphenol + Oxygen <=> 2-Methoxy-6-all-trans-polyprenyl-1,4-benzoquinol + H2O (R12658, EC 1.14.13.-). Catalysed by 2-octaprenyl-6-methoxyphenol hydroxylase: ubiH (VSVS12_02663).
(7) 2-Methoxy-6-all-trans-polyprenyl-1,4-benzoquinol => 5-Methoxy-2-methyl-3-(all-trans-polyprenyl)benzene-1,4-diol. S-Adenosyl-L-methionine + 2-Methoxy-6-all-trans-polyprenyl-1,4-benzoquinol <=> S-Adenosyl-L-homocysteine + 5-Methoxy-2-methyl-3-(all-trans-polyprenyl)benzene-1,4-diol (R09737, EC 2.1.1.201). Catalysed by demethylmenaquinone methyltransferase / 2-methoxy-6-polyprenyl-1,4-benzoquinol methylase: ubiE.
(8) 5-Methoxy-2-methyl-3-(all-trans-polyprenyl)benzene-1,4-diol => 3-Demethylubiquinol. 5-Methoxy-2-methyl-3-(all-trans-polyprenyl)benzene-1,4-diol + Reduced acceptor + Oxygen <=> 3-Demethylubiquinol + Acceptor + H2O (R12067, EC 1.14.99.60). Catalysed by 3-demethoxyubiquinol 3-hydroxylase: ubiF (VSVS12_00927).
(9) 3-Demethylubiquinol => Ubiquinol. S-Adenosyl-L-methionine + 3-Demethylubiquinol <=> S-Adenosyl-L-homocysteine + Ubiquinol (R12657, EC 2.1.1.64). Catalysed by 2-polyprenyl-6-hydroxyphenyl methylase / 3-demethylubiquinone-9 3-methyltransferase: ubiG.

[Reaction sequence 6 (genes listed for only part of it)]
(1) Sulfur-carrier protein => Adenylyl-[sulfur-carrier protein]. Sulfur-carrier protein + ATP <=> Adenylyl-[sulfur-carrier protein] + Diphosphate (R07459, EC 2.7.7.73). Catalysed by sulfur carrier protein ThiS adenylyltransferase: thiF (VSVS12_00161).
(2) Adenylyl-[sulfur-carrier protein] => Thiocarboxy-[sulfur-carrier protein]. [Enzyme]-S-sulfanylcysteine + Adenylyl-[sulfur-carrier protein] + Reduced acceptor <=> AMP + Thiocarboxy-[sulfur-carrier protein] + [Enzyme]-cysteine + Acceptor (R07461, EC 2.8.1.4). Catalysed by tRNA uracil 4-sulfurtransferase: VSVS12_02347.
(3) New starting compound: L-Tyrosine => Iminoglycine. L-Tyrosine + S-Adenosyl-L-methionine + Reduced acceptor <=> Iminoglycine + 4-Cresol + 5'-Deoxyadenosine + L-Methionine + Acceptor (R10246, EC 4.1.99.19). Catalysed by 2-iminoacetate synthase: thiH (VSVS12_00158).
(4) 1-Deoxy-D-xylulose 5-phosphate + Iminoglycine + Thiocarboxy-[sulfur-carrier protein] => 2-[(2R,5Z)-2-Carboxy-4-methylthiazol-5(2H)-ylidene]ethyl phosphate. 1-Deoxy-D-xylulose 5-phosphate + Iminoglycine + Thiocarboxy-[sulfur-carrier protein] <=> 2-[(2R,5Z)-2-Carboxy-4-methylthiazol-5(2H)-ylidene]ethyl phosphate + Sulfur-carrier protein + 2 H2O (R10247, EC 2.8.1.10). Catalysed by thiazole synthase: thiG (VSVS12_00159).
(5) 2-[(2R,5Z)-2-Carboxy-4-methylthiazol-5(2H)-ylidene]ethyl phosphate => 2-(2-Carboxy-4-methylthiazol-5-yl)ethyl phosphate. Reaction R09977. No gene is listed for this step.
(6) New starting compound: Aminoimidazole ribotide => 4-Amino-2-methyl-5-(phosphooxymethyl)pyrimidine. Aminoimidazole ribotide + S-Adenosyl-L-methionine <=> 4-Amino-2-methyl-5-(phosphooxymethyl)pyrimidine + 5'-Deoxyadenosine + L-Methionine + Formate + CO (R03472, EC 4.1.99.17). Catalysed by phosphomethylpyrimidine synthase: thiC (VSVS12_00163).
(7) 4-Amino-2-methyl-5-(phosphooxymethyl)pyrimidine => 4-Amino-5-hydroxymethyl-2-methylpyrimidine diphosphate. ATP + 4-Amino-2-methyl-5-(phosphooxymethyl)pyrimidine <=> ADP + 4-Amino-5-hydroxymethyl-2-methylpyrimidine diphosphate (R04509, EC 2.7.4.7). Catalysed by hydroxymethylpyrimidine/phosphomethylpyrimidine kinase: VSVS12_03293.
(8) 4-Amino-5-hydroxymethyl-2-methylpyrimidine diphosphate + 2-(2-Carboxy-4-methylthiazol-5-yl)ethyl phosphate => Thiamin monophosphate. 4-Amino-5-hydroxymethyl-2-methylpyrimidine diphosphate + 2-(2-Carboxy-4-methylthiazol-5-yl)ethyl phosphate <=> Thiamin monophosphate + Diphosphate + CO2 (R10712, EC 2.5.1.3). Catalysed by thiamine-phosphate pyrophosphorylase: thiE (VSVS12_00162).
(9) Thiamin monophosphate => Thiamin diphosphate. ATP + Thiamin monophosphate <=> ADP + Thiamin diphosphate (R00617, EC 2.7.4.16). Catalysed by thiamine-monophosphate kinase: thiL (VSVS12_00858).

[Reaction sequence 7]
(1) Chorismate <=> 4-Hydroxybenzoate. Reaction R01302 (ubiC), as in step 1 of reaction sequence 5.
(2) 4-Hydroxybenzoate + all-trans-Polyprenyl diphosphate => 4-Hydroxy-3-polyprenylbenzoate. Reaction R05000 (ubiA), as in step 2 of reaction sequence 5.
(3) 4-Hydroxy-3-polyprenylbenzoate => 2-Polyprenylphenol. Reaction R04985 (ubiD, ubiX), as in step 3 of reaction sequence 5.
(4) 2-Polyprenylphenol => 2-Polyprenyl-6-hydroxyphenol. 2-Polyprenylphenol + Prephenate + Acceptor <=> 2-Polyprenyl-6-hydroxyphenol + Phenylpyruvate + CO2 + Reduced acceptor (R13439, EC 1.97.1.15). Catalysed by 2-(all-trans-polyprenyl)phenol 6-hydroxylase (prephenate) UbiU: VSVS12_02608; 2-(all-trans-polyprenyl)phenol 6-hydroxylase (prephenate) UbiV: VSVS12_02609.
(5) 2-Polyprenyl-6-hydroxyphenol => 2-Polyprenyl-6-methoxyphenol. Reaction R08769 (ubiG), as in step 5 of reaction sequence 5.
(6) 2-Polyprenyl-6-methoxyphenol => 2-Methoxy-6-all-trans-polyprenyl-1,4-benzoquinol. 2-Polyprenyl-6-methoxyphenol + Prephenate + Acceptor <=> 2-Methoxy-6-all-trans-polyprenyl-1,4-benzoquinol + Phenylpyruvate + CO2 + Reduced acceptor (R13440, EC 1.97.1.15). Catalysed by 2-(all-trans-polyprenyl)phenol 6-hydroxylase (prephenate) UbiU: VSVS12_02608; 2-(all-trans-polyprenyl)phenol 6-hydroxylase (prephenate) UbiV: VSVS12_02609.
(7) 2-Methoxy-6-all-trans-polyprenyl-1,4-benzoquinol => 5-Methoxy-2-methyl-3-(all-trans-polyprenyl)benzene-1,4-diol. Reaction R09737 (ubiE), as in step 7 of reaction sequence 5.
(8) 5-Methoxy-2-methyl-3-(all-trans-polyprenyl)benzene-1,4-diol => 3-Demethylubiquinol. 5-Methoxy-2-methyl-3-(all-trans-polyprenyl)benzene-1,4-diol + Prephenate + Acceptor <=> 3-Demethylubiquinol + Phenylpyruvate + CO2 + Reduced acceptor (R13441, EC 1.97.1.15). Catalysed by 2-(all-trans-polyprenyl)phenol 6-hydroxylase (prephenate) UbiU: VSVS12_02608; 2-(all-trans-polyprenyl)phenol 6-hydroxylase (prephenate) UbiV: VSVS12_02609.
(9) 3-Demethylubiquinol => Ubiquinol. Reaction R12657 (ubiG), as in step 9 of reaction sequence 5.

[Reaction sequence 8]
(1) D-Erythrose 4-phosphate <=> 4-Phospho-D-erythronate. D-Erythrose 4-phosphate + NAD+ + H2O <=> 4-Phospho-D-erythronate + NADH + H+ (R01825, EC 1.2.1.72). Catalysed by D-erythrose 4-phosphate dehydrogenase: VSVS12_02842.
(2) 4-Phospho-D-erythronate <=> 2-Oxo-3-hydroxy-4-phosphobutanoate. 4-Phospho-D-erythronate + NAD+ <=> 2-Oxo-3-hydroxy-4-phosphobutanoate + NADH + H+ (R04210, EC 1.1.1.290). Catalysed by erythronate-4-phosphate dehydrogenase: pdxB (VSVS12_02278).
(3) 2-Oxo-3-hydroxy-4-phosphobutanoate <=> O-Phospho-4-hydroxy-L-threonine. O-Phospho-4-hydroxy-L-threonine + 2-Oxoglutarate <=> 2-Oxo-3-hydroxy-4-phosphobutanoate + L-Glutamate (R05085, EC 2.6.1.52). Catalysed by phosphoserine aminotransferase: serC (VSVS12_01539).
(4) O-Phospho-4-hydroxy-L-threonine => 2-Amino-3-oxo-4-phosphonooxybutyrate. O-Phospho-4-hydroxy-L-threonine + NAD+ <=> 2-Amino-3-oxo-4-phosphonooxybutyrate + NADH + H+ (R05681, EC 1.1.1.262). Catalysed by 4-hydroxythreonine-4-phosphate dehydrogenase: pdxA (VSVS12_00642).
(5) 2-Amino-3-oxo-4-phosphonooxybutyrate => 3-Amino-2-oxopropyl phosphate. 2-Amino-3-oxo-4-phosphonooxybutyrate <=> 3-Amino-2-oxopropyl phosphate + CO2 (R07406, EC 1.1.1.262). Catalysed by 4-hydroxythreonine-4-phosphate dehydrogenase: pdxA.
(6) 3-Amino-2-oxopropyl phosphate => Pyridoxine phosphate. 3-Amino-2-oxopropyl phosphate + 1-Deoxy-D-xylulose 5-phosphate <=> Pyridoxine phosphate + Orthophosphate + 2 H2O (R05838, EC 2.6.99.2). Catalysed by pyridoxine 5-phosphate synthase: pdxJ (VSVS12_02646).
(7) Pyridoxine phosphate => Pyridoxal phosphate. Pyridoxine phosphate + Oxygen <=> Hydrogen peroxide + Pyridoxal phosphate (R00278, EC 1.4.3.5). Catalysed by pyridoxamine 5'-phosphate oxidase: pdxH (VSVS12_03033).

[Reaction sequence 9]
(1) L-Glutamine => Carbamoyl phosphate. 2 ATP + L-Glutamine + HCO3- + H2O <=> 2 ADP + Orthophosphate + L-Glutamate + Carbamoyl phosphate (R00575, EC 6.3.5.5). Catalysed by carbamoyl-phosphate synthase large subunit: carB (VSVS12_02550); carbamoyl-phosphate synthase small subunit: carA (VSVS12_02551).
(2) Carbamoyl phosphate => N-Carbamoyl-L-aspartate. Carbamoyl phosphate + L-Aspartate <=> Orthophosphate + N-Carbamoyl-L-aspartate (R01397, EC 2.1.3.2). Catalysed by aspartate carbamoyltransferase catalytic subunit: pyrB (VSVS12_00648); aspartate carbamoyltransferase regulatory subunit: VSVS12_00647.
(3) N-Carbamoyl-L-aspartate => (S)-Dihydroorotate. (S)-Dihydroorotate + H2O <=> N-Carbamoyl-L-aspartate (R01993, EC 3.5.2.3). Catalysed by dihydroorotase: ura4 (VSVS12_03527).
(4) (S)-Dihydroorotate => Orotate. (S)-Dihydroorotate + Quinone <=> Orotate + Hydroquinone (R01868, EC 1.3.5.2). Catalysed by dihydroorotate dehydrogenase: pyrD (VSVS12_01670).
(5) Orotate + 5-Phospho-alpha-D-ribose 1-diphosphate => Orotidine 5'-phosphate. Orotidine 5'-phosphate + Diphosphate <=> Orotate + 5-Phospho-alpha-D-ribose 1-diphosphate (R01870, EC 2.4.2.10). Catalysed by orotate phosphoribosyltransferase: pyrE (VSVS12_00324).
(6) Orotidine 5'-phosphate => UMP. Orotidine 5'-phosphate <=> UMP + CO2 (R00965, EC 4.1.1.23). Catalysed by orotidine-5'-phosphate decarboxylase: pyrF (VSVS12_01200).

[Reaction sequence 10]
(1) UMP <=> UDP. ATP + UMP <=> ADP + UDP (R00158, EC 2.7.4.22). Catalysed by uridylate kinase: pyrH (VSVS12_00867).
(2) UDP <=> UTP. ATP + UDP <=> ADP + UTP (R00156, EC 2.7.4.6). Catalysed by nucleoside-diphosphate kinase: VSVS12_00815.
(3) UTP => CTP. ATP + UTP + Ammonia <=> ADP + Orthophosphate + CTP (R00571, EC 6.3.4.2). Catalysed by CTP synthase: pyrG (VSVS12_02640). Alternatively: ATP + UTP + L-Glutamine + H2O <=> ADP + Orthophosphate + CTP + L-Glutamate (R00573, EC 6.3.4.2). Catalysed by CTP synthase: pyrG.
(4) CTP <=> CDP. ATP + CDP <=> ADP + CTP (R00570, EC 2.7.4.6). Catalysed by nucleoside-diphosphate kinase: VSVS12_00815.

[Reaction sequence 11]
(1) L-Aspartate => Iminoaspartate. L-Aspartate + Oxygen <=> Iminoaspartate + Hydrogen peroxide (R00481, EC 1.4.3.16). Catalysed by L-aspartate oxidase: nadB (VSVS12_02656).

This pathway is Biosynthesis of cofactors - Vibrio scophthalmi.
KEGG pathway vsc01240
Class: Pathway map
